De Novo Triacylglycerol Biosynthesis TG(18:2(9Z,12Z)/20:3(5Z,8Z,11Z)/22:6(4Z,7Z,10Z,13Z,16Z,19Z)) (SMP0024264, PW025139)

Organism: Homo sapiens
Category: Metabolic

Description:
A triglyceride (TG, triacylglycerol, TAG, or triacylglyceride) is an ester derived from glycerol and three fatty acids. Triglycerides are the main constituents of body fat in humans and other animals, as well as vegetable fat. They are also present in the blood to enable the bidirectional transference of adipose fat and blood glucose from the liver, and are a major component of human skin oils. (Wikipedia) De novo biosynthesis of triglycerides is also known as the phosphatidic acid pathway, and it is mainly associated with the liver and adipose tissue. All membrane-localized enzymes are coloured dark green in the image. First, dihydroxyacetone phosphate (or glycerone phosphate) from glycolysis is used by the cytosolic enzyme glycerol-3-phosphate dehydrogenase [NAD(+)] to synthesize sn-glycerol 3-phosphate. Second, the mitochondrial outer membrane enzyme glycerol-3-phosphate acyltransferase esterifies an acyl-group to the sn-1 position of sn-glycerol 3-phosphate to form 1-acyl-sn-glycerol 3-phosphate (lysophosphatidic acid or LPA). The next three steps are localized to the endoplasmic reticulum membrane. The enzyme 1-acyl-sn-glycerol-3-phosphate acyltransferase converts LPA into phosphatidic acid (1,2-diacyl-sn-glycerol 3-phosphate) by esterifying an acyl-group to the sn-2 position of the glycerol backbone. Next, magnesium-dependent phosphatidate phosphatase catalyzes the conversion of phosphatidic acid into diacylglycerol. Last, the enzyme diacylglycerol O-acyltransferase synthesizes triacylglycerol from diacylglycerol and a fatty acyl-CoA.

Reactions:
1. NADH + Dihydroxyacetone phosphate + Hydrogen Ion => NAD + Glycerol 3-phosphate; enzyme: Glycerol-3-phosphate dehydrogenase [NAD(+)], cytoplasmic (GPD1)
2. Linoleoyl-CoA + Glycerol 3-phosphate => Coenzyme A + LPA(18:2(9Z,12Z)/0:0); enzyme: Glycerol-3-phosphate acyltransferase 1, mitochondrial (GPAM)
3. LPA(18:2(9Z,12Z)/0:0) + Meadoyl-CoA => Coenzyme A + PA(18:2(9Z,12Z)/20:3(5Z,8Z,11Z)); enzyme: 1-acyl-sn-glycerol-3-phosphate acyltransferase alpha (AGPAT1)
4. Water + PA(18:2(9Z,12Z)/20:3(5Z,8Z,11Z)) => Phosphate + DG(18:2(9Z,12Z)/20:3(5Z,8Z,11Z)/0:0); enzyme: Phosphatidate phosphatase LPIN1 (LPIN1)
5. Docosahexaenoyl-CoA + DG(18:2(9Z,12Z)/20:3(5Z,8Z,11Z)/0:0) => Coenzyme A + TG(18:2(9Z,12Z)/20:3(5Z,8Z,11Z)/22:6(4Z,7Z,10Z,13Z,16Z,19Z)); enzyme: Diacylglycerol O-acyltransferase 1 (DGAT1)

Linked pathways:
Glycolysis via Dihydroxyacetone phosphate

Proteins:
Glycerol-3-phosphate acyltransferase 1, mitochondrial (GPAM, Q9HCL2); Glycerol-3-phosphate dehydrogenase [NAD(+)], cytoplasmic (GPD1, P21695); 1-acyl-sn-glycerol-3-phosphate acyltransferase alpha (AGPAT1, Q99943); Diacylglycerol O-acyltransferase 1 (DGAT1, O75907); Phosphatidate phosphatase LPIN1 (LPIN1, Q14693)

Metabolites:
Coenzyme A; DG(18:2(9Z,12Z)/20:3(5Z,8Z,11Z)/0:0); Dihydroxyacetone phosphate; Docosahexaenoyl-CoA; Glycerol 3-phosphate; Hydrogen Ion; LPA(18:2(9Z,12Z)/0:0); Linoleoyl-CoA; Meadoyl-CoA; NAD; NADH; PA(18:2(9Z,12Z)/20:3(5Z,8Z,11Z)); Phosphate; TG(18:2(9Z,12Z)/20:3(5Z,8Z,11Z)/22:6(4Z,7Z,10Z,13Z,16Z,19Z)); Water

References:
PMID 18238778, PMID 21873652, PMID 16214399, PMID 8944226, PMID 24549054, PMID 7772607, PMID 14702039, PMID 17974005